Escherichia coli str. K-12 substr. MG1655 merged with RP_model_1_1 (brsynth/rptools): seed:Pyruvate metabolism I/ anaplerotic reactions, PEP/Oxaloacetate to Pyruvate
Organism: Escherichia coli K-12
7 reactions and 7 genes.
The model file names no subsystems; reactions are grouped by the subsystem or pathway that their identifiers have in BiGG, VMH, KEGG or MetaCyc, so a group may be only a fragment of its pathway.

reaction | equation | compartment | EC | gene rule | PMID
R376B95D9 | NADP(+) + (S)-malate → CO2 + pyruvate + NADPH | cytoplasm | 1.1.1.40 | MAO2_ECOLI | -
R269FD9C3 | H2O + pyruvate + ATP → 2 H(+) + AMP + phosphoenolpyruvate + phosphate | cytoplasm | 2.7.9.2 | PPSA_ECOLI | -
RE9BEE912 | CO2 + H2O + phosphoenolpyruvate → H(+) + oxaloacetate + phosphate | cytoplasm | 4.1.1.31 | CAPP_ECOLI | -
RED1711AE | ATP + oxaloacetate → CO2 + ADP + phosphoenolpyruvate | cytoplasm | 4.1.1.49 | PCKA_ECOLI | -
RF07C7ED | H(+) + oxaloacetate → CO2 + pyruvate | cytoplasm | 1.1.1.38, 1.1.1.40, 4.1.1.3 | ALKH_ECOLI | -
R841CD691 | NAD(+) + (S)-malate → NADH + CO2 + pyruvate | cytoplasm | 1.1.1.38, 1.1.1.39 | MAO1_ECOLI | -
RFA5D9229 | (R)-malate + NAD(+) → NADH + CO2 + pyruvate | cytoplasm | 1.1.1.83 | DMLA_ECOLI | -